One subsystem of KBase model GCF_000816185.1, a genome-scale metabolic model of Campylobacter insulaenigrae NCTC 12927: 13 reactions and 12 genes.
The model file names no subsystems; reactions are grouped by the subsystem or pathway that their identifiers have in BiGG, VMH, KEGG or MetaCyc, so a group may be only a fragment of its pathway.

- ATP + L-Aspartate ⇌ ADP + 4-Phospho-L-aspartate in the cytosol. ATP:L-aspartate 4-phosphotransferase (EC 2.7.2.4), encoded by CINS_RS03235.
- NADPH + H+ + 4-Phospho-L-aspartate → NADP + Phosphate + L-Aspartate4-semialdehyde in the cytosol. L-Aspartate-4-semialdehyde:NADP+ oxidoreductase (phosphorylating) (EC 1.2.1.11), encoded by CINS_RS02250.
- NAD + L-Homoserine ⇌ NADH + H+ + L-Aspartate4-semialdehyde in the cytosol. L-Homoserine:NAD+ oxidoreductase (EC 1.1.1.3), encoded by CINS_RS06760.
- NADP + L-Homoserine ⇌ NADPH + H+ + L-Aspartate4-semialdehyde in the cytosol. L-Homoserine:NADP+ oxidoreductase (EC 1.1.1.3), encoded by CINS_RS06760.
- H2O + Glycine + 5-10-Methylenetetrahydrofolate ⇌ L-Serine + Tetrahydrofolate in the cytosol. 5,10-Methylenetetrahydrofolate:glycine hydroxymethyltransferase (EC 2.1.2.1), encoded by CINS_RS02775.
- L-Serine → NH3 + Pyruvate in the cytosol. L-serine ammonia-lyase (EC 4.2.1.13, 4.3.1.17, 4.3.1.19), encoded by CINS_RS00435.
- L-Serine + Indoleglycerol phosphate → H2O + L-Tryptophan + Glyceraldehyde3-phosphate in the cytosol. L-serine hydro-lyase [adding 1-C-(indol-3-yl)glycerol 3-phosphate; L-tryptophan and glyceraldehyde-3-phosphate-forming] (EC 4.2.1.20), encoded by trpB [CINS_RS06450].
- ATP + L-Homoserine ⇌ ADP + H+ + O-Phospho-L-homoserine in the cytosol. ATP:L-homoserine O-phosphotransferase (EC 2.7.1.39), encoded by thrB [CINS_RS01050].
- H2O + O-Phospho-L-homoserine → Phosphate + L-Threonine in the cytosol. O-phospho-L-homoserine phosphate-lyase (adding water;L-threonine-forming) (EC 4.2.3.1, 4.2.99.2), encoded by thrC [CINS_RS04325].
- L-Threonine → NH3 + 2-Oxobutyrate in the cytosol. L-threonine ammonia-lyase (2-oxobutanoate-forming) (EC 4.3.1.19), encoded by ilvA [CINS_RS04655].
- H2O + phosphoserine → Phosphate + L-Serine in the cytosol. O-phospho-L-serine phosphohydrolase (EC 3.1.3.3), encoded by serB [CINS_RS06545].
- NAD + 3-Phosphoglycerate ⇌ NADH + H+ + 3-Phosphonooxypyruvate in the cytosol. 3-Phospho-D-glycerate:NAD+ 2-oxidoreductase (EC 1.1.1.95), encoded by CINS_RS05725.
- 2-Oxoglutarate + phosphoserine ⇌ L-Glutamate + 3-Phosphonooxypyruvate in the cytosol. 3-Phosphoserine:2-oxoglutarate aminotransferase (EC 2.6.1.52), encoded by serC [CINS_RS06460].

Subsystem: Glycine, serine and threonine metabolism